AGORA2 Acinetobacter baumannii MDR ZJ06: Pyrimidine catabolism
Organism: Acinetobacter baumannii MDR ZJ06
8 reactions and 5 genes.

1. DUTP Diphosphatase, EC 3.6.1.-, 3.6.1.23, 3.6.1.9
   dUTP + H2O => dUMP + H+ + Diphosphate  (cytosol)
   Genes: ABZJ_RS04520
   Rhea 10251; KEGG R02100; MetaNetX MNXR97822

2. 5-Nucleotidase (dUMP), EC 3.1.3.5, 3.1.3.89
   dUMP + H2O => Deoxyuridine + phosphate  (cytosol)
   Genes: ABZJ_RS09700 or (ABZJ_RS10005 or ABZJ_RS14220)
   Rhea 29358; KEGG R02102; MetaNetX MNXR102028

3. 5-Nucleotidase (dCMP), EC 3.1.3.5, 3.1.3.89
   dCMP + H2O => Deoxycytidine + phosphate  (cytosol)
   Genes: ABZJ_RS09700
   Rhea 29366; KEGG R01664; MetaNetX MNXR102033

4. 5-Nucleotidase (CMP), EC 3.1.3.5, 3.1.3.91
   CMP + H2O => Cytidine + phosphate  (cytosol)
   Genes: ABZJ_RS09700
   Rhea 29370; KEGG R00511; MetaNetX MNXR102034

5. pyrimidine nucleoside phosphorylase cytosine, EC 2.4.2.2
   cytosine + alpha-D-Ribose 1-phosphate <=> Cytidine + phosphate  (cytosol)
   MetaNetX MNXR4547

6. 5-Nucleotidase (dTMP), EC 3.1.3.35, 3.1.3.5, 3.1.3.89
   dTMP + H2O => phosphate + Thymidine  (cytosol)
   Genes: ABZJ_RS09700
   Rhea 11083; KEGG R01569; MetaNetX MNXR102035

7. P1,P4-Bis(5-nucleosyl)-tetraphosphate nucleotidohydrolase, EC 3.6.1.17
   H2O + P1,P4-Bis(5-uridyl) tetraphosphate; UppppU <=> 2 H+ + UMP + UTP  (cytosol)
   Genes: ABZJ_RS09240
   MetaNetX MNXR73713

8. 5-Nucleotidase (UMP), EC 3.1.3.5
   H2O + UMP => phosphate + Uridine  (cytosol)
   Genes: ABZJ_RS09700
   Rhea 29362; KEGG R00963; MetaNetX MNXR102032